Glycolysis / Gluconeogenesis - Pantoea sp. PSNIH1
KEGG pathway pant00010
Organism: Pantoea sp. PSNIH1 (Prokaryotes > Bacteria > Enterobacteria > Pantoea)
Projected from a reference pathway through KEGG orthologs, so not all of it need apply to this organism.
Class: Metabolism > Carbohydrate metabolism

Glycolysis is the process of converting glucose into pyruvate and generating small amounts of ATP (energy) and NADH (reducing power). It is a central pathway that produces important precursor metabolites: six-carbon compounds of glucose-6P and fructose-6P and three-carbon compounds of glycerone-P, glyceraldehyde-3P, glycerate-3P, phosphoenolpyruvate, and pyruvate. Acetyl-CoA, another important precursor metabolite, is produced by oxidative decarboxylation of pyruvate. When the enzyme genes of this pathway are examined in completely sequenced genomes, the reaction steps of three-carbon compounds from glycerone-P to pyruvate form a conserved core module, which is found in almost all organisms and which sometimes contains operon structures in bacterial genomes. Gluconeogenesis is a synthesis pathway of glucose from noncarbohydrate precursors. It is essentially a reversal of glycolysis with minor variations of alternative paths.

Glycolysis (Embden-Meyerhof pathway), glucose => pyruvate (module M00001, complete in this genome)
1. alpha-D-Glucose => alpha-D-Glucose 6-phosphate. ATP + alpha-D-Glucose <=> ADP + alpha-D-Glucose 6-phosphate (R01786, EC 2.7.1.2). Catalysed by glucokinase: glk (PSNIH1_00850).
2. alpha-D-Glucose 6-phosphate <=> D-Fructose 6-phosphate (R13199, EC 5.3.1.9). Catalysed by glucose-6-phosphate isomerase: pgi (PSNIH1_06810).
3. D-Fructose 6-phosphate => D-Fructose 1,6-bisphosphate. ATP + D-Fructose 6-phosphate <=> ADP + D-Fructose 1,6-bisphosphate (R00756, EC 2.7.1.11). Catalysed by 6-phosphofructokinase 1: PSNIH1_05305.
4. D-Fructose 1,6-bisphosphate <=> Glycerone phosphate + D-Glyceraldehyde 3-phosphate (R01068, EC 4.1.2.13). Catalysed by fructose-bisphosphate aldolase, class II: PSNIH1_02510, PSNIH1_15650.
5. Glycerone phosphate <=> D-Glyceraldehyde 3-phosphate. D-Glyceraldehyde 3-phosphate <=> Glycerone phosphate (R01015, EC 5.3.1.1). Catalysed by triosephosphate isomerase (TIM): PSNIH1_05290.
6. D-Glyceraldehyde 3-phosphate <=> 3-Phospho-D-glyceroyl phosphate. D-Glyceraldehyde 3-phosphate + Orthophosphate + NAD+ <=> 3-Phospho-D-glyceroyl phosphate + NADH + H+ (R01061, EC 1.2.1.12). Catalysed by glyceraldehyde 3-phosphate dehydrogenase (phosphorylating): PSNIH1_14295.
7. 3-Phospho-D-glyceroyl phosphate <=> 3-Phospho-D-glycerate. ATP + 3-Phospho-D-glycerate <=> ADP + 3-Phospho-D-glyceroyl phosphate (R01512, EC 2.7.2.3). Catalysed by phosphoglycerate kinase: PSNIH1_02515.
8. 3-Phospho-D-glycerate <=> 2-Phospho-D-glycerate. 2-Phospho-D-glycerate <=> 3-Phospho-D-glycerate (R01518, EC 5.4.2.11). Catalysed by 2,3-bisphosphoglycerate-dependent phosphoglycerate mutase: gpmA (PSNIH1_10470); 2,3-bisphosphoglycerate-dependent phosphoglycerate mutase: PSNIH1_08095.
9. 2-Phospho-D-glycerate <=> Phosphoenolpyruvate. 2-Phospho-D-glycerate <=> Phosphoenolpyruvate + H2O (R00658, EC 4.2.1.11). Catalysed by enolase 1/2/3: eno (PSNIH1_02060).
10. Phosphoenolpyruvate => Pyruvate. ATP + Pyruvate <=> ADP + Phosphoenolpyruvate (R00200, EC 2.7.1.40). Catalysed by pyruvate kinase: PSNIH1_12610, PSNIH1_14725.

Gluconeogenesis, oxaloacetate => fructose-6P (module M00003, complete in this genome)
1. Oxaloacetate => Phosphoenolpyruvate. ATP + Oxaloacetate <=> ADP + Phosphoenolpyruvate + CO2 (R00341, EC 4.1.1.49). Catalysed by phosphoenolpyruvate carboxykinase (ATP): PSNIH1_04685.
2. Phosphoenolpyruvate <=> 2-Phospho-D-glycerate. Reaction R00658 (eno), as in step 9 of module M00001.
3. 2-Phospho-D-glycerate <=> 3-Phospho-D-glycerate. Reaction R01518 (gpmA, PSNIH1_08095), as in step 8 of module M00001.
4. 3-Phospho-D-glycerate <=> 3-Phospho-D-glyceroyl phosphate. Reaction R01512 (PSNIH1_02515), as in step 7 of module M00001.
5. 3-Phospho-D-glyceroyl phosphate <=> D-Glyceraldehyde 3-phosphate. Reaction R01061 (PSNIH1_14295), as in step 6 of module M00001.
6. D-Glyceraldehyde 3-phosphate <=> Glycerone phosphate. Reaction R01015 (PSNIH1_05290), as in step 5 of module M00001.
7. Glycerone phosphate + D-Glyceraldehyde 3-phosphate <=> D-Fructose 1,6-bisphosphate. Reaction R01068 (PSNIH1_02510, PSNIH1_15650), as in step 4 of module M00001.
8. D-Fructose 1,6-bisphosphate => D-Fructose 6-phosphate. D-Fructose 1,6-bisphosphate + H2O <=> D-Fructose 6-phosphate + Orthophosphate (R00762, EC 3.1.3.11). Catalysed by fructose-1,6-bisphosphatase II: PSNIH1_05270; fructose-1,6-bisphosphatase I: PSNIH1_03805.

Pyruvate oxidation, pyruvate => acetyl-CoA (module M00307, complete in this genome)
1. Pyruvate + Thiamin diphosphate => 2-(alpha-Hydroxyethyl)thiamine diphosphate. Pyruvate + Thiamin diphosphate <=> 2-(alpha-Hydroxyethyl)thiamine diphosphate + CO2 (R00014, EC 1.2.4.1). Catalysed by pyruvate dehydrogenase E1 component: aceE (PSNIH1_08510).
2. 2-(alpha-Hydroxyethyl)thiamine diphosphate + Enzyme N6-(lipoyl)lysine <=> [Dihydrolipoyllysine-residue acetyltransferase] S-acetyldihydrolipoyllysine + Thiamin diphosphate (R03270, EC 1.2.4.1). Catalysed by pyruvate dehydrogenase E1 component: aceE.
3. [Dihydrolipoyllysine-residue acetyltransferase] S-acetyldihydrolipoyllysine <=> Acetyl-CoA + Enzyme N6-(dihydrolipoyl)lysine. Acetyl-CoA + Enzyme N6-(dihydrolipoyl)lysine <=> CoA + [Dihydrolipoyllysine-residue acetyltransferase] S-acetyldihydrolipoyllysine (R02569, EC 2.3.1.12). Catalysed by pyruvate dehydrogenase E2 component (dihydrolipoyllysine-residue acetyltransferase): aceF (PSNIH1_08515).
Alternative to steps 1-3: Pyruvate => Acetyl-CoA. Pyruvate + CoA + NAD+ <=> Acetyl-CoA + CO2 + NADH + H+ (R00209, EC 1.2.1.104). Catalysed by pyruvate dehydrogenase E1 component: aceE; dihydrolipoyl dehydrogenase: PSNIH1_08520; pyruvate dehydrogenase E2 component (dihydrolipoyllysine-residue acetyltransferase): aceF.
4. Enzyme N6-(dihydrolipoyl)lysine <=> Enzyme N6-(lipoyl)lysine. Enzyme N6-(dihydrolipoyl)lysine + NAD+ <=> Enzyme N6-(lipoyl)lysine + NADH + H+ (R07618, EC 1.8.1.4). Catalysed by dihydrolipoyl dehydrogenase: PSNIH1_08520.

Further reactions
alpha-D-Glucose <=> beta-D-Glucose (R01602, EC 5.1.3.3). Catalysed by aldose 1-epimerase: galM (PSNIH1_10475).
beta-D-Glucose => beta-D-Glucose 6-phosphate. ATP + beta-D-Glucose <=> ADP + beta-D-Glucose 6-phosphate (R01600, EC 2.7.1.2). Catalysed by glucokinase: glk.
alpha-D-Glucose 6-phosphate <=> beta-D-Glucose 6-phosphate (R02739, EC 5.1.3.15, 5.3.1.9). Catalysed by glucose-6-phosphate 1-epimerase: PSNIH1_14300; glucose-6-phosphate isomerase: pgi.
alpha-D-Glucose 6-phosphate <=> beta-D-Fructose 6-phosphate (R02740, EC 5.3.1.9). Catalysed by glucose-6-phosphate isomerase: pgi.
Pyruvate <=> Phosphoenolpyruvate. ATP + Pyruvate + H2O <=> AMP + Phosphoenolpyruvate + Orthophosphate (R00199, EC 2.7.9.2). Catalysed by pyruvate, water dikinase: PSNIH1_12545.
Acetate => Acetyl-CoA. ATP + Acetate + CoA <=> AMP + Diphosphate + Acetyl-CoA (R00235, EC 6.2.1.1). Catalysed by acetyl-CoA synthetase: PSNIH1_07205.
Acetaldehyde <=> Acetate. Acetaldehyde + NADP+ + H2O <=> Acetate + NADPH + H+ (R00711, EC 1.2.1.-). Catalysed by aldehyde dehydrogenase: PSNIH1_12190.
Ethanol <=> Acetaldehyde. Ethanol + NADP+ <=> Acetaldehyde + NADPH + H+ (R00746, EC 1.1.1.2). Catalysed by alcohol/geraniol dehydrogenase (NADP+): PSNIH1_p01450; alcohol dehydrogenase (NADP+): PSNIH1_07100, PSNIH1_p01715.
Ethanol <=> Acetaldehyde. Ethanol + NAD+ <=> Acetaldehyde + NADH + H+ (R00754, EC 1.1.1.1). Catalysed by S-(hydroxymethyl)glutathione dehydrogenase / alcohol dehydrogenase: PSNIH1_16210, PSNIH1_19905; acetaldehyde dehydrogenase / alcohol dehydrogenase: PSNIH1_14190.
D-Glucose 1-phosphate => alpha-D-Glucose. D-Glucose 1-phosphate + H2O <=> alpha-D-Glucose + Orthophosphate (R00947, EC 3.1.3.10). Catalysed by glucose-1-phosphatase: PSNIH1_11460; glucose-1-phosphatase: PSNIH1_05595.
D-Glucose 1-phosphate <=> alpha-D-Glucose 6-phosphate (R00959, EC 5.4.2.2). Catalysed by phosphoglucomutase: PSNIH1_10260.
D-Glucose => alpha-D-Glucose 6-phosphate. Protein N(pi)-phospho-L-histidine + D-Glucose <=> Protein histidine + alpha-D-Glucose 6-phosphate (R02738, EC 2.7.1.199). Catalysed by sugar PTS system EIIA component: PSNIH1_00980; glucose PTS system EIICB or EIICBA component: PSNIH1_11950; maltose/glucose PTS system EIICB component: PSNIH1_13950.
Salicin => Salicin 6-phosphate. Protein N(pi)-phospho-L-histidine + Salicin <=> Protein histidine + Salicin 6-phosphate (R04394, EC 2.7.1.-). Catalysed by beta-glucoside (arbutin/salicin/cellobiose) PTS system EIICB component: PSNIH1_p01015; sugar PTS system EIIA component: PSNIH1_00980.
Salicin 6-phosphate => beta-D-Glucose 6-phosphate. Salicin 6-phosphate + H2O <=> Salicyl alcohol + beta-D-Glucose 6-phosphate (R05134, EC 3.2.1.86). Catalysed by 6-phospho-beta-glucosidase: PSNIH1_02410, PSNIH1_09265, PSNIH1_p01020.
Arbutin => Arbutin 6-phosphate. Protein N(pi)-phospho-L-histidine + Arbutin <=> Protein histidine + Arbutin 6-phosphate (R05132, EC 2.7.1.-). Catalysed by beta-glucoside (arbutin/salicin/cellobiose) PTS system EIICB component: PSNIH1_p01015; sugar PTS system EIIA component: PSNIH1_00980.
Arbutin 6-phosphate => beta-D-Glucose 6-phosphate. Arbutin 6-phosphate + H2O <=> Hydroquinone + beta-D-Glucose 6-phosphate (R05133, EC 3.2.1.86). Catalysed by 6-phospho-beta-glucosidase: PSNIH1_02410, PSNIH1_09265, PSNIH1_p01020.
Ethanol => Acetaldehyde. Ethanol + Ubiquinone <=> Acetaldehyde + Ubiquinol (R09479, EC 1.1.5.5). Catalysed by alcohol dehydrogenase (quinone), cytochrome c subunit: PSNIH1_07260.

Compounds on the reference map, across all species
Pyruvate; Acetyl-CoA; D-Glucose; Acetate; Oxaloacetate; Thiamin diphosphate; Phosphoenolpyruvate; Acetaldehyde; D-Fructose 6-phosphate; D-Glucose 1-phosphate; Glycerone phosphate; D-Glyceraldehyde 3-phosphate; (S)-Lactate; 3-Phospho-D-glycerate; beta-D-Glucose; 3-Phospho-D-glyceroyl phosphate; alpha-D-Glucose; D-Fructose 1,6-bisphosphate; Ethanol; 2-Phospho-D-glycerate; alpha-D-Glucose 6-phosphate; 2,3-Bisphospho-D-glycerate; beta-D-Glucose 6-phosphate; Salicin; 2-(alpha-Hydroxyethyl)thiamine diphosphate; Arbutin; Arbutin 6-phosphate; Salicin 6-phosphate; Enzyme N6-(lipoyl)lysine; Enzyme N6-(dihydrolipoyl)lysine; [Dihydrolipoyllysine-residue acetyltransferase] S-acetyldihydrolipoyllysine

Modules complete in this genome
Glycolysis, core module involving three-carbon compounds (M00002)
Gluconeogenesis, oxaloacetate => fructose-6P (M00003)
Glycolysis (Embden-Meyerhof pathway), glucose => pyruvate (M00001)
Pyruvate oxidation, pyruvate => acetyl-CoA (M00307)

Related pathways
Citrate cycle (TCA cycle); Pentose phosphate pathway; Starch and sucrose metabolism; Pyruvate metabolism; Propanoate metabolism; Carbon fixation by Calvin cycle
